Pathway: Cobalamin transport and metabolism - Escherichia coli DH1
KEGG pathway edj04980
Organism: Escherichia coli DH1 (Prokaryotes > Bacteria > Enterobacteria > Escherichia)
The steps and any description are KEGG's general ones. This genome's genes are matched to them by orthology.
Class: Organismal Systems > Digestive system

## Interactions and regulation (reference wiring, genes placed by orthology)
* Key: -> activation, -| inhibition, => induced expression, =| repressed expression, --- binding, -+- dissociation, ..> indirect effect, -/- lost interaction, ... state change.
* Cobamide coenzyme -> scpA
* Cobamide coenzyme --- argK
* argK --- scpA

## Genes
* argK (ECDH1ME8569_2819): LAO/AO transport system kinase [K07588; EC 3.6.5.-]
* scpA (ECDH1ME8569_2818): methylmalonyl-CoA mutase [K01847; EC 5.4.99.2]
* metH (ECDH1ME8569_3875): B12-dependent methionine synthase [K00548; EC 2.1.1.13]
